Organism: Bos taurus
Category: Metabolic
Propagated by homology from PW027725

Description:
A triglyceride (TG, triacylglycerol, TAG, or triacylglyceride) is an ester derived from glycerol and three fatty acids. Triglycerides are the main constituents of body fat in humans and other animals, as well as vegetable fat. They are also present in the blood to enable the bidirectional transference of adipose fat and blood glucose from the liver, and are a major component of human skin oils. (Wikipedia) De novo biosynthesis of triglycerides is also known as the phosphatidic acid pathway, and it is mainly associated with the liver and adipose tissue. All membrane-localized enzymes are coloured dark green in the image. First, dihydroxyacetone phosphate (or glycerone phosphate) from glycolysis is used by the cytosolic enzyme glycerol-3-phosphate dehydrogenase [NAD(+)] to synthesize sn-glycerol 3-phosphate. Second, the mitochondrial outer membrane enzyme glycerol-3-phosphate acyltransferase esterifies an acyl-group to the sn-1 position of sn-glycerol 3-phosphate to form 1-acyl-sn-glycerol 3-phosphate (lysophosphatidic acid or LPA). The next three steps are localized to the endoplasmic reticulum membrane. The enzyme 1-acyl-sn-glycerol-3-phosphate acyltransferase converts LPA into phosphatidic acid (1,2-diacyl-sn-glycerol 3-phosphate) by esterifying an acyl-group to the sn-2 position of the glycerol backbone. Next, magnesium-dependent phosphatidate phosphatase catalyzes the conversion of phosphatidic acid into diacylglycerol. Last, the enzyme diacylglycerol O-acyltransferase synthesizes triacylglycerol from diacylglycerol and a fatty acyl-CoA.

Proteins:
Glycerol-3-phosphate dehydrogenase [NAD(+)], cytoplasmic (GPD1, Q5EA88)

Metabolites:
Coenzyme A; Decanoyl-CoA; DG(8:0/10:0/0:0); Dihydroxyacetone phosphate; Glycerol 3-phosphate; Hydrogen Ion; LysoPA(8:0/0:0); NAD; NADH; Octanoyl-CoA; PA(8:0/10:0); Phosphate; TG(8:0/10:0/13:0); Tridecanoyl-CoA; Water

Reactions among these elements:
1. Dihydroxyacetone phosphate + NADH => Glycerol 3-phosphate + NAD; catalysed by Glycerol-3-phosphate dehydrogenase [NAD(+)], cytoplasmic (GPD1)
2. Octanoyl-CoA + Glycerol 3-phosphate => Coenzyme A + LysoPA(8:0/0:0); catalysed by Glycerol-3-phosphate acyltransferase (GNPAT)
3. LysoPA(8:0/0:0) + Decanoyl-CoA => Coenzyme A + PA(8:0/10:0); catalysed by 1-Acyl-sn-glycerol-3-phosphate acyltransferase
4. PA(8:0/10:0) + Water => DG(8:0/10:0/0:0) + Phosphate; catalysed by Phosphatidate phosphatase
5. DG(8:0/10:0/0:0) + Tridecanoyl-CoA => TG(8:0/10:0/13:0) + Coenzyme A; catalysed by Diacylglycerol O-acyltransferase

Pathway: De Novo Triacylglycerol Biosynthesis TG(8:0/10:0/13:0) (PW160337)